One subsystem of Leptolyngbya_sp.O-77 (paromita98/RECONSTRUCTION-OF-GENOME-SCALE-METABOLIC-MODEL), a genome-scale metabolic model of an organism or community that the file does not name: 33 reactions and 1 gene.

1. Butanoate:CoA ligase (AMP-forming), EC 6.2.1.2, 6.2.1.3
   ATP + CoA + Butyrate => PPi + H+ + AMP + Butyryl-CoA  (cytosol)
   Genes: NZ_AP017367_1_2399742_2401505
   KEGG R01176; MetaNetX MNXR106852

2. Palmitate:CoA ligase (AMP-forming), EC 6.2.1.2, 6.2.1.3
   ATP + CoA + Palmitate => PPi + H+ + AMP + Palmitoyl-CoA  (cytosol)
   Genes: NZ_AP017367_1_2399742_2401505
   KEGG R01280; MetaNetX MNXR99153

3. FACOAL140(ISO), EC 6.2.1.2, 6.2.1.3
   ATP + CoA + fa1 => PPi + AMP + fa1coa  (cytosol)
   Genes: NZ_AP017367_1_2399742_2401505

4. FACOAL150(anteiso), EC 6.2.1.2, 6.2.1.3
   ATP + CoA + fa4 => PPi + AMP + fa4coa  (cytosol)
   Genes: NZ_AP017367_1_2399742_2401505

5. FACOAL150(ISO), EC 6.2.1.2, 6.2.1.3
   ATP + CoA + fa3 => PPi + AMP + fa3coa  (cytosol)
   Genes: NZ_AP017367_1_2399742_2401505

6. FACOAL160(ISO), EC 6.2.1.2, 6.2.1.3
   ATP + CoA + fa6 => PPi + AMP + fa6coa  (cytosol)
   Genes: NZ_AP017367_1_2399742_2401505

7. FACOAL170(anteiso), EC 6.2.1.2, 6.2.1.3
   ATP + CoA + fa12 => PPi + AMP + fa12coa  (cytosol)
   Genes: NZ_AP017367_1_2399742_2401505

8. FACOAL170(ISO), EC 6.2.1.2, 6.2.1.3
   ATP + CoA + fa11 => PPi + AMP + fa11coa  (cytosol)
   Genes: NZ_AP017367_1_2399742_2401505

9. acyl-coenzyme A ligase, EC 6.2.1.2, 6.2.1.3
   ATP + CoA + Myristic acid => PPi + H+ + AMP + Myristoyl-CoA  (cytosol)
   Genes: NZ_AP017367_1_2399742_2401505

10. fatty-acid-CoA ligase (decanoate transport via vectoral Co-A coupling), EC 6.2.1.2, 6.2.1.3
   ATP [cytosol] + CoA [cytosol] + H+ [extracellular space] + Decanoate [extracellular space] => PPi [cytosol] + 2 H+ [cytosol] + AMP [cytosol] + Decanoyl-CoA [cytosol]
   Genes: NZ_AP017367_1_2399742_2401505

11. fatty-acid-CoA ligase (dodecanoate transport via vectoral Co-A coupling), EC 6.2.1.2, 6.2.1.3
   ATP [cytosol] + CoA [cytosol] + H+ [extracellular space] + ddca [extracellular space] => PPi [cytosol] + 2 H+ [cytosol] + AMP [cytosol] + Lauroyl-CoA [cytosol]
   Genes: NZ_AP017367_1_2399742_2401505

12. fatty-acid-CoA ligase (tetradecanoate transport via vectoral Co-A coupling), EC 6.2.1.2, 6.2.1.3
   ATP [cytosol] + CoA [cytosol] + H+ [extracellular space] + Myristic acid [extracellular space] => PPi [cytosol] + 2 H+ [cytosol] + AMP [cytosol] + Myristoyl-CoA [cytosol]
   Genes: NZ_AP017367_1_2399742_2401505

13. fatty-acid-CoA ligase (tetradecenoate transport via vectoral Co-A coupling), EC 6.2.1.2, 6.2.1.3
   ATP [cytosol] + CoA [cytosol] + H+ [extracellular space] + tetradecenoate [extracellular space] => PPi [cytosol] + H+ [cytosol] + AMP [cytosol] + Tetradecenoyl-CoA [cytosol]
   Genes: NZ_AP017367_1_2399742_2401505

14. fatty-acid-CoA ligase (hexadecanoate transport via vectoral Co-A coupling), EC 6.2.1.2, 6.2.1.3
   ATP [cytosol] + CoA [cytosol] + H+ [extracellular space] + Palmitate [extracellular space] => PPi [cytosol] + 2 H+ [cytosol] + AMP [cytosol] + Palmitoyl-CoA [cytosol]
   Genes: NZ_AP017367_1_2399742_2401505

15. fatty-acid-CoA ligase (hexadecenoate transport via vectoral Co-A coupling), EC 6.2.1.2, 6.2.1.3
   ATP [cytosol] + CoA [cytosol] + H+ [extracellular space] + hexadecenoate [extracellular space] => PPi [cytosol] + H+ [cytosol] + AMP [cytosol] + Hexadecenoyl-CoA [cytosol]
   Genes: NZ_AP017367_1_2399742_2401505

16. fatty-acid-CoA ligase (octadecanoate transport via vectoral Co-A coupling), EC 6.2.1.2, 6.2.1.3
   ATP [cytosol] + CoA [cytosol] + H+ [extracellular space] + ocdca [extracellular space] => PPi [cytosol] + 2 H+ [cytosol] + AMP [cytosol] + strcoa [cytosol]
   Genes: NZ_AP017367_1_2399742_2401505

17. fatty-acid-CoA ligase (octadecenoate transport via vectoral Co-A coupling), EC 6.2.1.2, 6.2.1.3
   ATP [cytosol] + CoA [cytosol] + H+ [extracellular space] + octadecenoate [extracellular space] => PPi [cytosol] + H+ [cytosol] + AMP [cytosol] + Octadecenoyl-CoA [cytosol]
   Genes: NZ_AP017367_1_2399742_2401505

18. fatty-acid-CoA ligase (hexanoate transport via vectoral Co-A coupling), EC 6.2.1.2, 6.2.1.3
   ATP [cytosol] + CoA [cytosol] + H+ [extracellular space] + Hexanoate [extracellular space] => PPi [cytosol] + 2 H+ [cytosol] + AMP [cytosol] + Hexanoyl-CoA [cytosol]
   Genes: NZ_AP017367_1_2399742_2401505

19. fatty-acid-CoA ligase (octanoate transport via vectoral Co-A coupling), EC 6.2.1.2, 6.2.1.3
   ATP [cytosol] + CoA [cytosol] + H+ [extracellular space] + octanoate [extracellular space] => PPi [cytosol] + 2 H+ [cytosol] + AMP [cytosol] + Octanoyl-CoA [cytosol]
   Genes: NZ_AP017367_1_2399742_2401505

20. octanoyl-CoA ligase, EC 6.2.1.2, 6.2.1.3
   ATP + CoA + octanoate => PPi + H+ + AMP + Octanoyl-CoA  (cytosol)
   Genes: NZ_AP017367_1_2399742_2401505
   MetaNetX MNXR99205

21. fatty-acid--CoA ligase (octadecynoate), EC 6.2.1.2, 6.2.1.3
   ATP + CoA + octadecynoate => PPi + AMP + Octadecynoyl-CoA  (cytosol)
   Genes: NZ_AP017367_1_2399742_2401505

22. acyl-coenzyme A ligase, EC 6.2.1.2, 6.2.1.3
   ATP + CoA + ocdca => PPi + H+ + AMP + strcoa  (cytosol)
   Genes: NZ_AP017367_1_2399742_2401505
   MetaNetX MNXR99164

23. acyl-coenzyme A ligase, EC 6.2.1.2, 6.2.1.3
   ATP + CoA + ddca => PPi + H+ + AMP + Lauroyl-CoA  (cytosol)
   Genes: NZ_AP017367_1_2399742_2401505
   MetaNetX MNXR120051

24. fatty-acid--CoA ligase (decanoate), peroxisomal, EC 6.2.1.2, 6.2.1.3
   ATP + CoA + Decanoate => PPi + H+ + AMP + Decanoyl-CoA  (cytosol)
   Genes: NZ_AP017367_1_2399742_2401505
   MetaNetX MNXR118203

25. fatty-acid--CoA ligase (Iso-C16:1), EC 6.2.1.2, 6.2.1.3
   ATP + CoA + Fatty acid (Iso-C16:1) <=> PPi + H+ + AMP + Iso-C16:1 CoA  (cytosol)
   Genes: NZ_AP017367_1_2399742_2401505

26. fatty-acid--CoA ligase (anteiso-C17:1), EC 6.2.1.2, 6.2.1.3
   ATP + CoA + Fatty acid (Anteiso-C17:1) <=> PPi + H+ + AMP + Anteiso-C17:1 CoA  (cytosol)
   Genes: NZ_AP017367_1_2399742_2401505

27. fatty-acid--CoA ligase (Iso-C17:1), EC 6.2.1.2, 6.2.1.3
   ATP + CoA + Fatty acid (Iso-C17:1) <=> PPi + H+ + AMP + Iso-C17:1 CoA  (cytosol)
   Genes: NZ_AP017367_1_2399742_2401505

28. fatty-acid--CoA ligase (Iso-C14:0), EC 6.2.1.2, 6.2.1.3
   ATP + CoA + fa1 => PPi + AMP + Iso-C14:0 CoA  (cytosol)
   Genes: NZ_AP017367_1_2399742_2401505

29. fatty-acid--CoA ligase (anteiso-C15:0), EC 6.2.1.2, 6.2.1.3
   ATP + CoA + fa4 => PPi + AMP + Anteiso-C15:0 CoA  (cytosol)
   Genes: NZ_AP017367_1_2399742_2401505

30. fatty-acid--CoA ligase (Iso-C15:0), EC 6.2.1.2, 6.2.1.3
   ATP + CoA + fa3 => PPi + AMP + Iso-C15:0 CoA  (cytosol)
   Genes: NZ_AP017367_1_2399742_2401505

31. fatty-acid--CoA ligase (Iso-C16:0), EC 6.2.1.2, 6.2.1.3
   ATP + CoA + fa6 => PPi + AMP + Iso-C16:0 CoA  (cytosol)
   Genes: NZ_AP017367_1_2399742_2401505

32. fatty-acid--CoA ligase (Iso-C17:0), EC 6.2.1.2, 6.2.1.3
   ATP + CoA + fa11 => PPi + AMP + Iso-C17:0 CoA  (cytosol)
   Genes: NZ_AP017367_1_2399742_2401505

33. acyl coa transferase (c18:1(c9)), EC 6.2.1.2, 6.2.1.3
   ATP + CoA + Oleate => PPi + H+ + AMP + cis-octadec-9-enoyl-coa  (cytosol)
   Genes: NZ_AP017367_1_2399742_2401505
   MetaNetX MNXR122919

Subsystem: wax esters biosynthesis II